META-1 (Salb-GEM), a genome-scale metabolic model of Streptomyces albus J1074: subsystems with one or two reactions (part 3 of 6)

2-chloroacrylate degradation I
- 2-chloroacrylate + NADPH + H+ -> (S)-2-chloropropanoate + NADP+ in the system. 2-chloroacrylate reductase (EC 1.3.1.103), encoded by AGI89426.1.

chlorobenzene degradation
- chlorobenzene + NADH + oxygen + H+ -> (1R,2R)-3-chlorocyclohexa-3,5-diene-1,2-diol + NAD+ in the system. chlorobenzene dioxygenase, encoded by AGI92218.1.

1,3-dichlorobenzene degradation
- 1,3-dichlorobenzene + NADH + oxygen + H+ -> (1R,2S)-3,5-dichlorocyclohexa-3,5-diene-1,2-diol + NAD+ in the system. 1,3-dichlorobenzene dioxygenase, encoded by AGI92218.1.

bisphenol A degradation
- S-1-(4-hydroxyphenyl)-ethanol + NAD+ -> 4-hydroxyacetophenone + NADH + H+ in the system. S-1-(4-hydroxyphenyl)-ethanol dehydrogenase;cyclohexanol dehydrogenase, encoded by AGI87305.1.

L-cysteine biosynthesis VI (from L-methionine)
- L-homocysteine + L-serine <-> L-cystathionine + H2O in the system. cystathionine beta-synthase (EC 4.2.1.22), encoded by AGI88363.1.
- L-cysteine + O-succinyl-L-homoserine <-> L-cystathionine + H+ + succinate in the system. cystathionine gamma-synthase;cystathionine gamma-lyase;O-succinylhomoserine(thiol)-lyase (EC 2.5.1.48), encoded by AGI90372.1.

L-cysteine biosynthesis III (from L-homocysteine)
- L-homocysteine + L-serine <-> L-cystathionine + H2O in the system. cystathionine beta-synthase (EC 4.2.1.22), encoded by AGI88363.1.

indigo biosynthesis
- indole + NADH + oxygen + H+ -> cis-indole-2,3-dihydrodiol + NAD+ in the system. indole 1,2-dioxygenase;indole 2,3-dioxygenase, encoded by AGI91094.1.

indican biosynthesis
- indole + NADH + oxygen + H+ -> cis-indole-2,3-dihydrodiol + NAD+ in the system. indole 1,2-dioxygenase;indole 2,3-dioxygenase, encoded by AGI91094.1.

ergothioneine biosynthesis II (fungi)
- L-histidine + 3 S-Adenosyl-L-methionine -> 3 S-adenosyl-L-homocysteine + hercynine + 3 H+ in the system. L-histidine Nalpha-methyltransferase (EC 2.1.1.44), encoded by AGI91975.1. PMID 20420449.

cyclohexanol degradation
- cyclohexanol + NAD+ -> cyclohexanone + NADH + H+ in the system. cyclohexanol dehydrogenase (EC 1.1.1.245), encoded by AGI87400.1.

archaetidylserine and archaetidylethanolamine biosynthesis
- saturated archaetidylserine + H+ -> CO2 + saturated archaetidylethanolamine in the system. saturated archaetidylserine decarboxylase, encoded by AGI86863.1. PMID 16243780.
- unsaturated archaetidylserine + H+ -> CO2 + unsaturated archaetidylethanolamine in the system. unsaturated archaetidylserine decarboxylase, encoded by AGI86863.1. PMID 16243780.

UTP and CTP dephosphorylation I
- ATP + L-glutamine + UTP + H2O -> ADP + CTP + L-glutamate + 2 H+ + phosphate in the system. CTP synthetase;CTP synthase (EC 6.3.4.2), encoded by AGI91365.1.

UTP and CTP dephosphorylation II
- ATP + L-glutamine + UTP + H2O -> ADP + CTP + L-glutamate + 2 H+ + phosphate in the system. CTP synthetase;CTP synthase (EC 6.3.4.2), encoded by AGI91365.1.

adenosylcobinamideGDP salvage from cobinamide II
- ATP + adenosylcobyrate + (R)-1-amino-2-propanol O-2-phosphate -> adenosyl-cobinamide phosphate + ADP + H+ + phosphate in the system. adenosylcobinamide-phosphate synthase (EC 6.3.1.10), encoded by AGI91294.1.
- adenosyl-cobinamide phosphate + GTP + H+ -> adenosylcobinamide-GDP + diphosphate in the system. adenosylcobinamide-phosphate guanylyltransferase;GTP:adenosylcobinamide-phosphate guanylyltransferase;cobinamide phosphate guanylyltransferase (EC 2.7.7.62), encoded by AGI91030.1.

adenosylcobinamide-GDP salvage from cobinamide I
- adenosylcobinamide + ATP -> adenosyl-cobinamide phosphate + ADP + H+ in the system. ATP:adenosylcobinamide phosphotransferase (EC 2.7.1.156), encoded by AGI91030.1.
- adenosyl-cobinamide phosphate + GTP + H+ -> adenosylcobinamide-GDP + diphosphate in the system. adenosylcobinamide-phosphate guanylyltransferase;GTP:adenosylcobinamide-phosphate guanylyltransferase;cobinamide phosphate guanylyltransferase (EC 2.7.7.62), encoded by AGI91030.1.

gentamicin biosynthesis
- ATP + JI-20A -> ADP + 3'-phospho-JI-20A + H+ in the system. JI-20A 3'-phosphorylase, encoded by AGI89622.1. PMID 23339967.

L-methionine degradation II
- L-methionine -> (2Z)-2-aminobut-2-enoate + methanethiol + H+ in the system. methionine gamma-lyase, encoded by AGI89295.1.

choline degradation II
- choline + oxygen -> betaine aldehyde + hydrogen peroxide in the system. choline oxidase, encoded by AGI90217.1.
- betaine aldehyde + oxygen + H2O -> glycine betaine + hydrogen peroxide + H+ in the system. betaine aldehyde oxidase, encoded by AGI90217.1.

acetoin degradation
- ACTN + CoA + NAD+ -> acetaldehyde + acetyl-CoA + NADH + H+ in the system. acetoin dehydrogenase (EC 2.3.1.190), encoded by AGI91024.1.

allantoin degradation IV (anaerobic)
- ATP + carbamate <-> ADP + carbamoyl phosphate in the system. carbamate phosphorylase;carbamate kinase, encoded by AGI88883.1 or AGI90769.1.

L-citrulline degradation
- ATP + carbamate <-> ADP + carbamoyl phosphate in the system. carbamate phosphorylase;carbamate kinase, encoded by AGI88883.1 or AGI90769.1.
- carbamoyl phosphate + L-ornithine <-> L-citrulline + H+ + phosphate in the system. L-ornithine carbamoyltransferase;ornithine carbamoyltransferase, catabolic (EC 2.1.3.3), encoded by AGI87217.1.

CMP phosphorylation
- ATP + CMP <-> ADP + CDP in the system. CMP kinase;cytidine monophosphate kinase (EC 2.7.4.14, 2.7.4.25), encoded by AGI91379.1.
- ATP + CDP -> ADP + CTP in the system. CDP kinase (EC 2.7.4.6), encoded by AGI90085.1 or AGI90661.1.

superoxide radicals degradation
- 2 hydrogen peroxide -> oxygen + 2 H2O in the system. catalase (EC 1.11.1.6, 1.11.1.21), encoded by AGI87042.1 or AGI87981.1 or AGI88323.1 or AGI90462.1 or AGI90812.1.
- 2 H+ + 2 superoxide -> hydrogen peroxide + oxygen in the system. superoxide dismutase (EC 1.15.1.1), encoded by AGI90641.1.

methanol oxidation to formaldehyde IV
- 2 hydrogen peroxide -> oxygen + 2 H2O in the system. catalase (EC 1.11.1.6, 1.11.1.21), encoded by AGI87042.1 or AGI87981.1 or AGI88323.1 or AGI90462.1 or AGI90812.1.

L-proline degradation
- L-glutamate-5-semialdehyde + NAD+ + H2O -> L-glutamate + NADH + 2 H+ in the system. 1-pyrroline-5-carboxylate dehydrogenase;Delta1-pyrroline-5-carboxylate dehydrogenase;L-glutamate gamma-semialdehyde dehydrogenase (EC 1.2.1.88), encoded by AGI87700.1.

ethylene biosynthesis II (microbes)
- L-glutamate-5-semialdehyde + NAD+ + H2O -> L-glutamate + NADH + 2 H+ in the system. 1-pyrroline-5-carboxylate dehydrogenase;Delta1-pyrroline-5-carboxylate dehydrogenase;L-glutamate gamma-semialdehyde dehydrogenase (EC 1.2.1.88), encoded by AGI87700.1.

L-arginine degradation I (arginase pathway)
- 2-oxoglutarate + L-ornithine <-> L-glutamate + L-glutamate-5-semialdehyde in the system. ornithine aminotransferase;ornithine delta-transaminase;ornithine delta-aminotransferase;ornithine-delta-aminotransferase (EC 2.6.1.13), encoded by AGI90237.1.
- L-glutamate-5-semialdehyde + NAD+ + H2O -> L-glutamate + NADH + 2 H+ in the system. 1-pyrroline-5-carboxylate dehydrogenase;Delta1-pyrroline-5-carboxylate dehydrogenase;L-glutamate gamma-semialdehyde dehydrogenase (EC 1.2.1.88), encoded by AGI87700.1.

cardiolipin biosynthesis I
- 2 L-1-PHOSPHATIDYL-GLYCEROL -> CARDIOLIPIN + glycerol in the system. cardiolipin synthase, encoded by AGI90997.1.

3-amino-5-hydroxybenzoate biosynthesis
- 1-deoxy-1-imino-D-erythrose 4-phosphate + phosphoenolpyruvate + H2O -> 3,4-dideoxy-4-amino-D-arabino-heptulosonate 7-phosphate + phosphate in the system. 3,4-dideosy-4-amino-D-arabino-heptulosonate 7-phosphate synthase, encoded by AGI86997.1 or AGI91085.1.

L-isoleucine biosynthesis V
- 2-oxoglutarate + L-isoleucine <-> (S)-3-methyl-2-oxopentanoate + L-glutamate in the system. branched-chain-amino-acid aminotransferase;isoleucine transaminase;L-isoleucine:2-oxoglutarate aminotransferase (EC 2.6.1.42), encoded by AGI90764.1.

L-isoleucine degradation II
- 2-oxoglutarate + L-isoleucine <-> (S)-3-methyl-2-oxopentanoate + L-glutamate in the system. branched-chain-amino-acid aminotransferase;isoleucine transaminase;L-isoleucine:2-oxoglutarate aminotransferase (EC 2.6.1.42), encoded by AGI90764.1.
- 2-methylbutanal + NADH + H+ -> 2-methylbutanol + NAD+ in the system. 2-methylbutanol:NAD+ oxidoreductase;2-methylbutanol dehydrogenase (EC 1.1.1.1), encoded by AGI92010.1.

homofuraneol biosynthesis
- (2E)-2-ethylidene-4-hydroxy-5-methyl-3(2H)-furanone + NADPH + H+ -> homofuraneol + NADP+ in the system. (2E)-2-ethylidene-4-hydroxy-5-methyl-3(2H)-furanone reductase (EC 1.3.1.105), encoded by AGI90721.1. PMID 17636940.

furaneol and mesifurane biosynthesis
- 4-hydroxy-5-methyl-2-methylene-3(2H)-furanone + NADH-P-OR-NOP + H+ -> 2,5-Dimethyl-3-hydroxy-4-oxo-4,5-dihydrofuran + NAD(P)+ in the system. 4-hydroxy-5-methyl-2-methylene-3(2H)-furanone reductase (EC 1.3.1.105), encoded by AGI90721.1. PMID 17636940.

lactose degradation III
- LACT + H2O -> beta-D-galactopyranose + D-Glucose in the system. lactose beta-galactosidase;lactose galactohydrolase;lactase (EC 3.2.1.108), encoded by AGI90504.1.

bile acids degradation
- choloyl-CoA + NAD+ -> 3-oxocholoyl-CoA + NADH + H+ in the system. 3alpha hydroxysteroid dehydrogenase III;retinol dehydrogenase 9;choloyl-CoA 3-dehydrogenase (EC 1.1.1.395), encoded by AGI87349.1.

choline degradation IV
- betaine aldehyde + NAD+ + H2O <-> glycine betaine + NADH + 2 H+ in the system. betaine aldehyde dehydrogenase (EC 1.2.1.8), encoded by AGI90216.1.

glycine betaine biosynthesis III (plants)
- betaine aldehyde + NAD+ + H2O <-> glycine betaine + NADH + 2 H+ in the system. betaine aldehyde dehydrogenase (EC 1.2.1.8), encoded by AGI90216.1.

choline degradation I
- betaine aldehyde + NAD+ + H2O <-> glycine betaine + NADH + 2 H+ in the system. betaine aldehyde dehydrogenase (EC 1.2.1.8), encoded by AGI90216.1.

glycine betaine biosynthesis II (Gram-positive bacteria)
- betaine aldehyde + NAD+ + H2O <-> glycine betaine + NADH + 2 H+ in the system. betaine aldehyde dehydrogenase (EC 1.2.1.8), encoded by AGI90216.1.

glycine betaine biosynthesis I (Gram-negative bacteria)
- betaine aldehyde + NAD+ + H2O <-> glycine betaine + NADH + 2 H+ in the system. betaine aldehyde dehydrogenase (EC 1.2.1.8), encoded by AGI90216.1.

3-dehydroquinate biosynthesis II (archaea)
- ATP + L-aspartate -> ADP + L-aspartyl-4-phosphate in the system. aspartate kinase;aspartokinase (EC 2.7.2.4), encoded by AGI89122.1.
- L-aspartate 4-semialdehyde + NADP+ + phosphate <-> L-aspartyl-4-phosphate + NADPH + H+ in the system. aspartate semialdehyde dehydrogenase;aspartate-beta-semialdehyde dehydrogenase;aspartate-semialdehyde dehydrogenase (EC 1.2.1.11), encoded by AGI89121.1 or AGI90634.1.

grixazone biosynthesis
- ATP + L-aspartate -> ADP + L-aspartyl-4-phosphate in the system. aspartate kinase;aspartokinase (EC 2.7.2.4), encoded by AGI89122.1.
- L-aspartate 4-semialdehyde + NADP+ + phosphate <-> L-aspartyl-4-phosphate + NADPH + H+ in the system. aspartate semialdehyde dehydrogenase;aspartate-beta-semialdehyde dehydrogenase;aspartate-semialdehyde dehydrogenase (EC 1.2.1.11), encoded by AGI89121.1 or AGI90634.1.

spermidine biosynthesis II
- ATP + L-aspartate -> ADP + L-aspartyl-4-phosphate in the system. aspartate kinase;aspartokinase (EC 2.7.2.4), encoded by AGI89122.1.
- L-aspartate 4-semialdehyde + NADP+ + phosphate <-> L-aspartyl-4-phosphate + NADPH + H+ in the system. aspartate semialdehyde dehydrogenase;aspartate-beta-semialdehyde dehydrogenase;aspartate-semialdehyde dehydrogenase (EC 1.2.1.11), encoded by AGI89121.1 or AGI90634.1.

L-homoserine biosynthesis
- ATP + L-aspartate -> ADP + L-aspartyl-4-phosphate in the system. aspartate kinase;aspartokinase (EC 2.7.2.4), encoded by AGI89122.1.
- L-aspartate 4-semialdehyde + NADP+ + phosphate <-> L-aspartyl-4-phosphate + NADPH + H+ in the system. aspartate semialdehyde dehydrogenase;aspartate-beta-semialdehyde dehydrogenase;aspartate-semialdehyde dehydrogenase (EC 1.2.1.11), encoded by AGI89121.1 or AGI90634.1.

puromycin biosynthesis
- N-acetyl-O-demethylpuromycin + S-Adenosyl-L-methionine -> S-adenosyl-L-homocysteine + N-acetylpuromycin + H+ in the system. N-acetyl-O-demethylpuromycin O-methyltransferase (EC 2.1.1.38), encoded by AGI86819.1.

superpathway of L-aspartate and L-asparagine biosynthesis
- L-asparagine + H2O -> ammonium + L-aspartate in the system. L-asparaginase (EC 3.5.1.38, 3.5.1.1), encoded by AGI87303.1.

L-asparagine degradation III (mammalian)
- L-asparagine + H2O -> ammonium + L-aspartate in the system. L-asparaginase (EC 3.5.1.38, 3.5.1.1), encoded by AGI87303.1.

L-asparagine degradation I
- L-asparagine + H2O -> ammonium + L-aspartate in the system. L-asparaginase (EC 3.5.1.38, 3.5.1.1), encoded by AGI87303.1.

nitric oxide biosynthesis II (mammals)
- ATP + L-aspartate + L-citrulline -> AMP + L-arginino-succinate + diphosphate + H+ in the system. arginosuccinate synthetase;argininosuccinate synthase (EC 6.3.4.5), encoded by AGI87902.1.
- L-arginino-succinate <-> L-arginine + fumarate in the system. argininosuccinate lyase;argininosuccinase (EC 4.3.2.1), encoded by AGI91592.1.

4-hydroxy-2(1H)-quinolone biosynthesis
- chorismate + L-glutamine <-> anthranilate + L-glutamate + H+ + pyruvate in the system. anthranilate synthase (EC 4.1.3.27), encoded by AGI89379.1 or AGI91055.1 or AGI91158.1.

acridone alkaloid biosynthesis
- chorismate + L-glutamine <-> anthranilate + L-glutamate + H+ + pyruvate in the system. anthranilate synthase (EC 4.1.3.27), encoded by AGI89379.1 or AGI91055.1 or AGI91158.1.

putrescine degradation IV
- oxygen + putrescine + H2O -> 4-aminobutanal + ammonium + hydrogen peroxide in the system. putrescine oxidase (EC 1.4.3.10), encoded by AGI91794.1.
- 4-aminobutanal + NAD+ + H2O -> 4-aminobutanoate + NADH + 2 H+ in the system. 4-aminobutyraldehyde dehydrogenase;4-trimethylaminobutyraldehyde dehydrogenase;gamma-aminobutyraldehyde dehydrogenase (EC 1.2.1.19), encoded by AGI87572.1 or AGI87579.1.

putrescine degradation V
- putrescine + pyruvate <-> 4-aminobutanal + L-alanine in the system. putrescine aminotransferase;polyamine aminotransferase (EC 2.6.1.113), encoded by AGI87581.1.
- 4-aminobutanal + NAD+ + H2O -> 4-aminobutanoate + NADH + 2 H+ in the system. 4-aminobutyraldehyde dehydrogenase;4-trimethylaminobutyraldehyde dehydrogenase;gamma-aminobutyraldehyde dehydrogenase (EC 1.2.1.19), encoded by AGI87572.1 or AGI87579.1.

putrescine degradation I
- 4-aminobutanal + NAD+ + H2O -> 4-aminobutanoate + NADH + 2 H+ in the system. 4-aminobutyraldehyde dehydrogenase;4-trimethylaminobutyraldehyde dehydrogenase;gamma-aminobutyraldehyde dehydrogenase (EC 1.2.1.19), encoded by AGI87572.1 or AGI87579.1.

allantoin degradation to ureidoglycolate II (ammonia producing)
- (S)-(+)-allantoin + H2O -> allantoate + H+ in the system. allantoinase (EC 3.5.2.5), encoded by AGI86967.1.
- allantoate + 2 H+ + H2O -> ammonium + CO2 + (S)-ureidoglycine in the system. allantoate amidohydrolase (EC 3.5.3.9), encoded by AGI88348.1.

allantoin degradation to ureidoglycolate I (urea producing)
- (S)-(+)-allantoin + H2O -> allantoate + H+ in the system. allantoinase (EC 3.5.2.5), encoded by AGI86967.1.
- allantoate + H2O -> (S)-ureidoglycolate + urea in the system. allantoicase (EC 3.5.3.4), encoded by AGI90632.1.

fatty acid salvage
- ATP + CoA + decanoate -> AMP + decanoyl-CoA + diphosphate in the system. decanoate--CoA ligase (EC 6.2.1.3), encoded by AGI91448.1.

poly(glycerol phosphate) wall teichoic acid biosynthesis
- ditrans,octacis-undecaprenyldiphospho-[(N-acetyl-beta-D-glucosaminyl)-(1,4)-]-N-acetyl-alpha-D-muramoyl-L-alanyl-gamma-D-glutamyl-meso-2,6-diaminopimeloyl-D-alanyl-D-alanine + D-Alanyl-alanyl-poly(glycerolphosphate) + H2O -> di-trans,octa-cis-undecaprenyl phosphate + Gro-P-Teichoic-peptidoglycan + 2 H+ + di-trans,octa-cis-undecaprenyl diphosphate in the system. polyisoprenyl-major teichoic acid--peptidoglycan teichoic acid transferase, encoded by AGI87864.1 or AGI88307.1.

acetaldehyde biosynthesis I
- ethanol + NAD+ <-> acetaldehyde + NADH + H+ in the system. alcohol dehydrogenase;ethanol dehydrogenase;NAD-dependent alcohol dehydrogenase;ethanol:NAD+ oxidoreductase (EC 1.1.1.1), encoded by AGI90566.1 or AGI91435.1 or AGI91904.1 or AGI92010.1.

pyruvate fermentation to ethanol III
- ethanol + NAD+ <-> acetaldehyde + NADH + H+ in the system. alcohol dehydrogenase;ethanol dehydrogenase;NAD-dependent alcohol dehydrogenase;ethanol:NAD+ oxidoreductase (EC 1.1.1.1), encoded by AGI90566.1 or AGI91435.1 or AGI91904.1 or AGI92010.1.

pyruvate fermentation to ethanol II
- ethanol + NAD+ <-> acetaldehyde + NADH + H+ in the system. alcohol dehydrogenase;ethanol dehydrogenase;NAD-dependent alcohol dehydrogenase;ethanol:NAD+ oxidoreductase (EC 1.1.1.1), encoded by AGI90566.1 or AGI91435.1 or AGI91904.1 or AGI92010.1.

pyruvate fermentation to ethanol I
- ethanol + NAD+ <-> acetaldehyde + NADH + H+ in the system. alcohol dehydrogenase;ethanol dehydrogenase;NAD-dependent alcohol dehydrogenase;ethanol:NAD+ oxidoreductase (EC 1.1.1.1), encoded by AGI90566.1 or AGI91435.1 or AGI91904.1 or AGI92010.1.

ethanol degradation II
- ethanol + NAD+ <-> acetaldehyde + NADH + H+ in the system. alcohol dehydrogenase;ethanol dehydrogenase;NAD-dependent alcohol dehydrogenase;ethanol:NAD+ oxidoreductase (EC 1.1.1.1), encoded by AGI90566.1 or AGI91435.1 or AGI91904.1 or AGI92010.1.
- acetate + ATP + CoA -> acetyl-CoA + AMP + diphosphate in the system. acetyl-coA synthetase;acetate:CoA ligase (AMP-forming);acetyl CoA synthetase;acetyl-CoA synthetase (AMP-forming) (EC 6.2.1.1), encoded by AGI89084.1.

ethanol degradation I
- ethanol + NAD+ <-> acetaldehyde + NADH + H+ in the system. alcohol dehydrogenase;ethanol dehydrogenase;NAD-dependent alcohol dehydrogenase;ethanol:NAD+ oxidoreductase (EC 1.1.1.1), encoded by AGI90566.1 or AGI91435.1 or AGI91904.1 or AGI92010.1.

L-alanine biosynthesis I
- L-alanine <-> D-alanine in the system. alanine racemase (EC 5.1.1.1), encoded by AGI90119.1.

L-alanine degradation I
- L-alanine <-> D-alanine in the system. alanine racemase (EC 5.1.1.1), encoded by AGI90119.1.

L-alanine degradation IV
- L-alanine + NAD+ + H2O -> ammonium + NADH + H+ + pyruvate in the system. alanine dehydrogenase;L-alanine dehydrogenase (EC 1.4.1.1), encoded by AGI91368.1.

L-alanine degradation III
- 2-oxoglutarate + L-alanine <-> L-glutamate + pyruvate in the system. alanine aminotransferase;alanine:2-oxoglutarate aminotransferase;alanine transaminase;glutamatemdashpyruvate aminotransferase;L-alanine:2-oxoglutarate aminotransferase (EC 2.6.1.2), encoded by AGI88884.1 or AGI90399.1.

L-alanine biosynthesis II
- 2-oxoglutarate + L-alanine <-> L-glutamate + pyruvate in the system. alanine aminotransferase;alanine:2-oxoglutarate aminotransferase;alanine transaminase;glutamatemdashpyruvate aminotransferase;L-alanine:2-oxoglutarate aminotransferase (EC 2.6.1.2), encoded by AGI88884.1 or AGI90399.1.

putrescine biosynthesis II
- agmatine + H2O -> ammonium + N-carbamoylputrescine in the system. agmatine deaminase;agmatine iminohydrolase;agmatine deiminase (EC 3.5.3.12), encoded by AGI87690.1.

L-arginine degradation IV (arginine decarboxylase/agmatine deiminase pathway)
- agmatine + H2O -> ammonium + N-carbamoylputrescine in the system. agmatine deaminase;agmatine iminohydrolase;agmatine deiminase (EC 3.5.3.12), encoded by AGI87690.1.

menaquinol-8 biosynthesis
- demethylmenaquinol-8 + S-Adenosyl-L-methionine -> S-adenosyl-L-homocysteine + H+ + menaquinol-8 in the system. S-adenosylmethionine:2-demethylquinol-8 methyltransferase (EC 2.1.1.163), encoded by AGI89965.1.

sulfate activation for sulfonation
- ATP + H+ + sulfate <-> adenosine 5'-phosphosulfate + diphosphate in the system. sulfate adenylyltransferase;ATP sulfurylase (EC 2.7.7.4), encoded by AGI87115.1 or AGI87116.1 or AGI87117.1.
- adenosine 5'-phosphosulfate + ATP <-> ADP + 3'-phosphoadenylyl-sulfate + H+ in the system. adenylylsulfate kinase;APS kinase;adenylyl-sulfate kinase (EC 2.7.1.25), encoded by AGI87115.1.

adenine and adenosine salvage I
- adenine + 5-phospho-alpha-D-ribose 1-diphosphate -> AMP + diphosphate in the system. adenine phosphoribosyltransferase (EC 2.4.2.7), encoded by AGI91648.1.

adenine and adenosine salvage II
- adenine + 5-phospho-alpha-D-ribose 1-diphosphate -> AMP + diphosphate in the system. adenine phosphoribosyltransferase (EC 2.4.2.7), encoded by AGI91648.1.

L-methionine degradation I (to L-homocysteine)
- S-adenosyl-L-homocysteine + H2O -> adenosine + L-homocysteine in the system. S-adenosylhomocysteine hydrolase;adenosylhomocysteinase (EC 3.3.1.1), encoded by AGI88286.1.
- ATP + L-methionine + H2O -> diphosphate + phosphate + S-Adenosyl-L-methionine in the system. methionine adenosyltransferase;S-adenosylmethionine synthetase;S-adenosylmethionine synthase (EC 2.5.1.6), encoded by AGI91684.1.

adenine and adenosine salvage V
- adenosine + H+ + H2O -> ammonium + inosine in the system. adenosine deaminase (EC 3.5.4.4), encoded by AGI87575.1 or AGI90326.1 or AGI90719.1.

purine deoxyribonucleosides degradation II
- 2'-deoxyadenosine + H+ + H2O -> ammonium + 2'-deoxyinosine in the system. deoxyadenosine deaminase (EC 3.5.4.4), encoded by AGI87575.1 or AGI90326.1 or AGI90719.1.

purine deoxyribonucleosides degradation I
- 2'-deoxyadenosine + H+ + H2O -> ammonium + 2'-deoxyinosine in the system. deoxyadenosine deaminase (EC 3.5.4.4), encoded by AGI87575.1 or AGI90326.1 or AGI90719.1.

4-aminobenzoate biosynthesis
- chorismate + L-glutamine <-> 4-amino-4-deoxychorismate + L-glutamate in the system. 4-amino-4-deoxychorismate synthase;aminodeoxychorismate synthase (EC 2.6.1.85), encoded by AGI91619.1 or AGI92165.1.
- 4-amino-4-deoxychorismate -> 4-aminobenzoate + H+ + pyruvate in the system. aminodeoxychorismate lyase;4-amino-4-deoxychorismate lyase (EC 4.1.3.38), encoded by AGI91620.1 or AGI92175.1.

fatty acid beta-oxidation (peroxisome, yeast)
- ATP + CoA + CPD66-39 -> AMP + diphosphate + Saturated-Fatty-Acyl-CoA in the system. fatty acid:CoA ligase (AMP-forming);Long-chain-fatty-acid--CoA ligase 5;fatty acid-CoA ligase;Long-chain-fatty-acid--CoA ligase ACSBG1;short chain acyl-CoA synthetase;Long-chain-fatty-acid--CoA ligase 6;fatty acyl-CoA synthetase;Long-chain-fatty-acid--CoA ligase 3;2,3,4-saturated fatty acyl-CoA ligase;long-chain acyl-CoA synthetase;Long-chain-fatty-acid--CoA ligase ACSBG2;Long-chain-fatty-acid--CoA ligase 4 (EC 6.2.1.3), encoded by AGI86748.1 or AGI86805.1 or AGI89922.1 or AGI91071.1.
- oxygen + Saturated-Fatty-Acyl-CoA -> hydrogen peroxide + trans-2,3-dehydroacyl-CoA in the system. acyl-CoA oxidase;acyl coA oxidase;fatty acyl-CoA oxidase;fatty-acyl coenzyme A oxidase;acyl-coenzyme A oxidase;branched chain fatty acyl-CoA oxidase (EC 1.3.3.6), encoded by AGI88711.1 or AGI90893.1 or AGI92041.1.

3-hydroxyquinaldate biosynthesis
- NADPH + oxygen + H+ + O-[S-(L-tryptophyl)pantetheine-4'-phosphoryl]-L-serine residue -> Beta-hydroxy-Trp-Tryptophanyl-CP + NADP+ + H2O in the system. L-tryptophyl-[tryptophyl-carrier protein] beta-monooxygenase, encoded by AGI87387.1.
- (R)-N-formyl-beta-hydroxy-L-kynurenine + H2O -> (R)-beta-hydroxy-L-kynurenine + formate + H+ in the system. N-formyl-beta-hydroxy-L-kynurenine formamidase (EC 3.5.1.9), encoded by AGI87278.1.

quinoxaline-2-carboxylate biosynthesis
- NADPH + oxygen + H+ + O-[S-(L-tryptophyl)pantetheine-4'-phosphoryl]-L-serine residue -> Beta-hydroxy-Trp-Tryptophanyl-CP + NADP+ + H2O in the system. L-tryptophyl-[tryptophyl-carrier protein] beta-monooxygenase, encoded by AGI87387.1.
- (R)-N-formyl-beta-hydroxy-L-kynurenine + H2O -> (R)-beta-hydroxy-L-kynurenine + formate + H+ in the system. N-formyl-beta-hydroxy-L-kynurenine formamidase (EC 3.5.1.9), encoded by AGI87278.1.

mithramycin biosynthesis
- (4S)-2-acetyl-3,4,8,10,11,12-hexahydroxy-1,4-dihydrotetracen-1-one + 2 NADPH + oxygen + 3 H+ -> 4-demethylpremithracinone + 2 NADP+ + H2O in the system. (4S)-2-acetyl-3,4,8,10,11,12-hexahydroxy-1,4-dihydrotetracen-1-one monooxygenase, encoded by AGI92070.1.
- dTDP-alpha-D-olivose + 3A-deolivosylpremithramycin B -> premithramycin B + H+ + dTDP in the system. 3A-deolivosylpremithramycin B:dTDP-D-olivose D-olivosyltransferase, encoded by AGI86993.1. PMID 15712316.

L-ornithine biosynthesis I
- 2-oxoglutarate + N-acetyl-L-ornithine <-> N-acetyl-L-glutamate 5-semialdehyde + L-glutamate in the system. acetylornithine aminotransferase;acetylornithine transaminase;N-acetylornithine aminotransferase (EC 2.6.1.11), encoded by AGI87563.1.
- N-acetyl-L-glutamate + ATP <-> ADP + N-acetylglutamyl-phosphate in the system. acetylglutamate kinase (EC 2.7.2.8), encoded by AGI91583.1.

bacilysin biosynthesis
- L-dihydroanticapsin + NAD+ -> L-anticapsin + NADH + H+ in the system. dihydroanticapsin dehydrogenase (EC 1.1.1.385), encoded by AGI86460.1.

2-methylpropene degradation
- 2 acetyl-CoA <-> acetoacetyl-CoA + CoA in the system. acetyl-CoA C-acetyltransferase;acetoacetyl-CoA thiolase;acetyl-CoA acetyltransferase;acetoacetyl-CoA beta-ketothiolase (EC 2.3.1.9), encoded by AGI86621.1 or AGI87827.1 or AGI88365.1.
- NAD+ + (S)-3-hydroxybutanoyl-CoA <-> acetoacetyl-CoA + NADH + H+ in the system. (S)-3-hydroxybutyryl-CoA dehydrogenase;hydroxybutyryl-coA dehydrogenase;(S)-3-hydroxybutanoyl-CoA dehydrogeanse (EC 1.1.1.35), encoded by AGI86856.1 or AGI87841.1 or AGI88535.1 or AGI91557.1.

mevalonate pathway III (archaea)
- 2 acetyl-CoA <-> acetoacetyl-CoA + CoA in the system. acetyl-CoA C-acetyltransferase;acetoacetyl-CoA thiolase;acetyl-CoA acetyltransferase;acetoacetyl-CoA beta-ketothiolase (EC 2.3.1.9), encoded by AGI86621.1 or AGI87827.1 or AGI88365.1.

mevalonate pathway I
- 2 acetyl-CoA <-> acetoacetyl-CoA + CoA in the system. acetyl-CoA C-acetyltransferase;acetoacetyl-CoA thiolase;acetyl-CoA acetyltransferase;acetoacetyl-CoA beta-ketothiolase (EC 2.3.1.9), encoded by AGI86621.1 or AGI87827.1 or AGI88365.1.

isoprene biosynthesis II (engineered)
- 2 acetyl-CoA <-> acetoacetyl-CoA + CoA in the system. acetyl-CoA C-acetyltransferase;acetoacetyl-CoA thiolase;acetyl-CoA acetyltransferase;acetoacetyl-CoA beta-ketothiolase (EC 2.3.1.9), encoded by AGI86621.1 or AGI87827.1 or AGI88365.1.

isopropanol biosynthesis (engineered)
- 2 acetyl-CoA <-> acetoacetyl-CoA + CoA in the system. acetyl-CoA C-acetyltransferase;acetoacetyl-CoA thiolase;acetyl-CoA acetyltransferase;acetoacetyl-CoA beta-ketothiolase (EC 2.3.1.9), encoded by AGI86621.1 or AGI87827.1 or AGI88365.1.

polyhydroxybutanoate biosynthesis
- 2 acetyl-CoA <-> acetoacetyl-CoA + CoA in the system. acetyl-CoA C-acetyltransferase;acetoacetyl-CoA thiolase;acetyl-CoA acetyltransferase;acetoacetyl-CoA beta-ketothiolase (EC 2.3.1.9), encoded by AGI86621.1 or AGI87827.1 or AGI88365.1.

acetyl-CoA fermentation to butanoate II
- 2 acetyl-CoA <-> acetoacetyl-CoA + CoA in the system. acetyl-CoA C-acetyltransferase;acetoacetyl-CoA thiolase;acetyl-CoA acetyltransferase;acetoacetyl-CoA beta-ketothiolase (EC 2.3.1.9), encoded by AGI86621.1 or AGI87827.1 or AGI88365.1.
- butanoyl-CoA + ETF-Oxidized + H+ <-> crotonyl-CoA + ETF-Reduced in the system. butyryl-CoA dehydrogenase;butanoyl-CoA dehydrogenase (EC 1.3.8.1), encoded by AGI86626.1 or AGI86980.1 or AGI88329.1. PMID 13130521, 13319294, 13130522, 7601336.

pyruvate fermentation to acetone
- 2 acetyl-CoA <-> acetoacetyl-CoA + CoA in the system. acetyl-CoA C-acetyltransferase;acetoacetyl-CoA thiolase;acetyl-CoA acetyltransferase;acetoacetyl-CoA beta-ketothiolase (EC 2.3.1.9), encoded by AGI86621.1 or AGI87827.1 or AGI88365.1.

ketolysis
- 2 acetyl-CoA <-> acetoacetyl-CoA + CoA in the system. acetyl-CoA C-acetyltransferase;acetoacetyl-CoA thiolase;acetyl-CoA acetyltransferase;acetoacetyl-CoA beta-ketothiolase (EC 2.3.1.9), encoded by AGI86621.1 or AGI87827.1 or AGI88365.1.

mevalonate pathway II (archaea)
- 2 acetyl-CoA <-> acetoacetyl-CoA + CoA in the system. acetyl-CoA C-acetyltransferase;acetoacetyl-CoA thiolase;acetyl-CoA acetyltransferase;acetoacetyl-CoA beta-ketothiolase (EC 2.3.1.9), encoded by AGI86621.1 or AGI87827.1 or AGI88365.1.

acetoacetate degradation (to acetyl CoA)
- 2 acetyl-CoA <-> acetoacetyl-CoA + CoA in the system. acetyl-CoA C-acetyltransferase;acetoacetyl-CoA thiolase;acetyl-CoA acetyltransferase;acetoacetyl-CoA beta-ketothiolase (EC 2.3.1.9), encoded by AGI86621.1 or AGI87827.1 or AGI88365.1.

pyruvate fermentation to (S)-acetoin
- H+ + 2 pyruvate -> (S)-2-acetolactate + CO2 in the system. pyruvate:pyruvate acetaldehydetransferase (decarboxylating);alpha-acetolactate synthase;(S)-2-acetolactate synthase (EC 2.2.1.6), encoded by AGI86759.1 or AGI87709.1 or AGI87710.1.

pyruvate fermentation to (R)-acetoin I
- H+ + 2 pyruvate -> (S)-2-acetolactate + CO2 in the system. pyruvate:pyruvate acetaldehydetransferase (decarboxylating);alpha-acetolactate synthase;(S)-2-acetolactate synthase (EC 2.2.1.6), encoded by AGI86759.1 or AGI87709.1 or AGI87710.1.

pyruvate fermentation to (R)-acetoin II
- H+ + 2 pyruvate -> (S)-2-acetolactate + CO2 in the system. pyruvate:pyruvate acetaldehydetransferase (decarboxylating);alpha-acetolactate synthase;(S)-2-acetolactate synthase (EC 2.2.1.6), encoded by AGI86759.1 or AGI87709.1 or AGI87710.1.

glycine degradation (Stickland reaction)
- acetate + ATP <-> acetyl phosphate + ADP in the system. acetate kinase (EC 2.7.2.1), encoded by AGI87798.1.

methanogenesis from acetate
- acetate + ATP <-> acetyl phosphate + ADP in the system. acetate kinase (EC 2.7.2.1), encoded by AGI87798.1.
- acetyl-CoA + phosphate <-> acetyl phosphate + CoA in the system. phosphate acetyltransferase;phosphotransacetylase (EC 2.3.1.8), encoded by AGI87797.1.

pyruvate fermentation to acetate IV
- acetate + ATP <-> acetyl phosphate + ADP in the system. acetate kinase (EC 2.7.2.1), encoded by AGI87798.1.
- acetyl-CoA + phosphate <-> acetyl phosphate + CoA in the system. phosphate acetyltransferase;phosphotransacetylase (EC 2.3.1.8), encoded by AGI87797.1.

acetate and ATP formation from acetyl-CoA I
- acetate + ATP <-> acetyl phosphate + ADP in the system. acetate kinase (EC 2.7.2.1), encoded by AGI87798.1.
- acetyl-CoA + phosphate <-> acetyl phosphate + CoA in the system. phosphate acetyltransferase;phosphotransacetylase (EC 2.3.1.8), encoded by AGI87797.1.

ethanol degradation III
- acetate + ATP + CoA -> acetyl-CoA + AMP + diphosphate in the system. acetyl-coA synthetase;acetate:CoA ligase (AMP-forming);acetyl CoA synthetase;acetyl-CoA synthetase (AMP-forming) (EC 6.2.1.1), encoded by AGI89084.1.

cis-genanyl-CoA degradation
- acetate + ATP + CoA -> acetyl-CoA + AMP + diphosphate in the system. acetyl-coA synthetase;acetate:CoA ligase (AMP-forming);acetyl CoA synthetase;acetyl-CoA synthetase (AMP-forming) (EC 6.2.1.1), encoded by AGI89084.1.

acetate conversion to acetyl-CoA
- acetate + ATP + CoA -> acetyl-CoA + AMP + diphosphate in the system. acetyl-coA synthetase;acetate:CoA ligase (AMP-forming);acetyl CoA synthetase;acetyl-CoA synthetase (AMP-forming) (EC 6.2.1.1), encoded by AGI89084.1.

8-amino-7-oxononanoate biosynthesis III
- pimeloyl-CoA + L-alanine + H+ -> 8-amino-7-oxononanoate + CO2 + CoA in the system. 8-amino-7-oxononanoate synthase (EC 2.3.1.47), encoded by AGI86426.1 or AGI91867.1 or AGI92223.1.

(S)-propane-1,2-diol degradation
- 1-propanal + NADH + H+ -> NAD+ + propan-1-ol in the system. propanal reductase;propionaldehyde reductase (EC 1.1.1.1), encoded by AGI91569.1. PMID 18937343.
- propanoyl-CoA + phosphate <-> CoA + propanoyl phosphate in the system. phosphate propionyltransferase;phosphate propanoyltransferase (EC 2.3.1.222), encoded by AGI87797.1. PMID 17158662.

lipoate biosynthesis and incorporation I
- Fe4S4-Cluster-Protein + Octanoylated-domains + 6 H+ + 2 Reduced-ferredoxins + 2 S-Adenosyl-L-methionine -> 2 5'-deoxyadenosine + 2 sulfide(2-) + (R)-N(6)-dihydrolipoyl-L-lysine residue + 4 Fe2+ + Iron-Sulfur-Cluster-Scaffold-Proteins + 2 L-methionine + 2 Oxidized-ferredoxins in the system. lipoyl synthase (EC 2.8.1.8), encoded by AGI91010.1.

lipoate biosynthesis and incorporation III (Bacillus)
- Fe4S4-Cluster-Protein + Octanoylated-domains + 6 H+ + 2 Reduced-ferredoxins + 2 S-Adenosyl-L-methionine -> 2 5'-deoxyadenosine + 2 sulfide(2-) + (R)-N(6)-dihydrolipoyl-L-lysine residue + 4 Fe2+ + Iron-Sulfur-Cluster-Scaffold-Proteins + 2 L-methionine + 2 Oxidized-ferredoxins in the system. lipoyl synthase (EC 2.8.1.8), encoded by AGI91010.1.

lipoate biosynthesis and incorporation II
- Fe4S4-Cluster-Protein + Octanoylated-domains + 6 H+ + 2 Reduced-ferredoxins + 2 S-Adenosyl-L-methionine -> 2 5'-deoxyadenosine + 2 sulfide(2-) + (R)-N(6)-dihydrolipoyl-L-lysine residue + 4 Fe2+ + Iron-Sulfur-Cluster-Scaffold-Proteins + 2 L-methionine + 2 Oxidized-ferredoxins in the system. lipoyl synthase (EC 2.8.1.8), encoded by AGI91010.1.

2-isopropylphenol degradation
- 3-isopropylcatechol + oxygen -> 2-hydroxy-7-methyl-6-oxo-2,4-octadienoate + H+ in the system. 3-isopropylcatechol-1,2-dioxygenase;3-isopropylcatechol 3,4-dioxygenase, encoded by AGI86765.1. PMID 7811094.

palmitoleate biosynthesis I (from (5Z)-dodec-5-enoate)
- 3-oxo-cis-D9-hexadecenoyl-ACPs + NADPH + H+ -> 3-hydroxy-cis-D9-hexaecenoyl-ACPs + NADP+ in the system. 3-oxo-cis-Delta9-hexadecenoyl-[acp] reductase (EC 1.1.1.100), encoded by AGI89920.1.
- 3-oxo-cis-D7-tetradecenoyl-ACPs + NADPH + H+ -> 3-hydroxy-cis-D7-tetraecenoyl-ACPs + NADP+ in the system. 3-oxo-cis-Delta7-tetradecenoyl-[acp] reductase (EC 1.1.1.100), encoded by AGI89920.1.

4-hydroxyacetophenone degradation
- 4-hydroxyacetophenone + NADPH + oxygen -> (4-hydroxyphenyl)acetate + NADP+ + H2O in the system. 4-hydroxyacetophenone monooxygenase (EC 1.14.13.84), encoded by AGI88486.1. PMID 11322873.
- (2Z,4E)-4-hydroxy-6-oxohexa-2,4-dienoate + NAD+ + H2O -> 2-maleylacetate + NADH + 2 H+ in the system. 4-hydroxymuconic-semialdehyde dehydrogenase (EC 1.2.1.61), encoded by AGI86766.1.

diploterol and cycloartenol biosynthesis
- squalene -> hop-22(29)-ene in the system. squalene hopene cyclase;hop-22(29)-ene synthase;squalene-hopene cyclase (EC 5.4.99.17), encoded by AGI86670.1.
- squalene + H2O -> hopan-22-ol in the system. squalene-hopanol cyclase;hopan-22-ol synthase;squalenehopanol cyclase;squalene hopanol cyclase (EC 4.2.1.129), encoded by AGI86670.1.

trehalose biosynthesis IV
- alpha-maltose <-> alpha,alpha-trehalose in the system. trehalose synthase (EC 5.4.99.16), encoded by AGI87784.1.

trehalose biosynthesis V
- 4-{(1,4)-alpha-D-glucosyl}(n-1)-D-glucose -> 1-alpha-D-{(1,4)-alpha-D-glucosyl}(n-1)-alpha-D-glucopyranoside in the system. maltooligosyl-trehalose synthase;maltooligosyl-trahalose synthase (EC 5.4.99.15), encoded by AGI87134.1.

fatty acid elongation -- saturated
- 3-Oxoacyl-[acyl-carrier protein] + NADPH + H+ -> NADP+ + (R)-3-Hydroxyacyl-[acyl-carrier protein] in the system. NADPH-dependent beta-ketoacyl reductase;(3R)-3-hydroxyacyl-[acyl-carrier protein]:NADP+ oxidoreductase;3-oxoacyl-[ACP] reductase (EC 2.3.1.86, 2.3.1.85, 1.1.1.100), encoded by AGI89920.1.

L-cysteine biosynthesis V (mycobacteria)
- 3-phospho-L-serine + C-terminal Gly-NH-CH(2)-C(O)SH residue -> C-terminal Gly-NH-CH(2)-C(O)S-L-Cys + phosphate in the system. CysO-thiocarboxylate-dependent cysteine synthase (EC 2.5.1.113), encoded by AGI88166.1.
- C-terminal Gly-NH-CH(2)-C(O)S-L-Cys + H2O -> L-cysteine + C-terminal Gly-Gly residue + H+ in the system. [CysO sulfur-carrier protein]-S-L-cysteine hydrolase (EC 3.13.1.6), encoded by AGI88169.1.

D-serine metabolism
- L-serine -> D-serine in the system. serine racemase (EC 5.1.1.18), encoded by AGI86486.1.

vancomycin resistance II
- L-serine -> D-serine in the system. serine racemase (EC 5.1.1.18), encoded by AGI86486.1.
- D-alanyl-D-alanine + H2O -> 2 D-alanine in the system. D-alanyl-D-alanine dipeptidase;D,D-dipeptidase (EC 3.4.13.22), encoded by AGI91753.1.

5-oxo-L-proline metabolism
- 5-oxo-L-proline + ATP + 2 H2O -> ADP + L-glutamate + H+ + phosphate in the system. 5-oxoprolinase;5-oxo-L-prolinase (EC 3.5.2.9), encoded by AGI92067.1 or AGI92068.1 or AGI92069.1.

gamma-glutamyl cycle
- 5-oxo-L-proline + ATP + 2 H2O -> ADP + L-glutamate + H+ + phosphate in the system. 5-oxoprolinase;5-oxo-L-prolinase (EC 3.5.2.9), encoded by AGI92067.1 or AGI92068.1 or AGI92069.1.
- L-cysteinylglycine + H2O -> L-cysteine + glycine in the system. cysteinylglycine dipeptidase;Cys-Gly metallodipeptidase (EC 3.4.13.18), encoded by AGI90633.1 or AGI90638.1 or AGI91025.1.